Path2Models BMID000000142272: Lysine biosynthesis
Organism: Francisella tularensis subsp. holarctica FSC200
4 reactions and 5 genes.
The model assigns no subsystems; reactions are grouped by the KEGG pathway of their KEGG reaction, so a group may be only a fragment of its pathway. Arrows are two-way because the pipeline did not curate directions.

1. UDP-N-acetylmuramoyl-L-alanyl-D-glutamyl-meso-2,6-diaminoheptanedioate:D-alanyl-D-alanine ligase(ADP-forming), EC 6.3.2.10, 6.3.2.15
   H(+) + UDP-N-acetylmuramoyl-L-alanyl-D-glutamyl-6-carboxy-L-lysyl-D-alanyl-D-alanine + ADP + phosphate <-> UDP-N-acetylmuramoyl-L-alanyl-D-gamma-glutamyl-meso-2,6-diaminoheptanedioate(4-) + ATP + D-alanyl-D-alanine  (intracellular)
   Genes: FTS_0494

2. UDP-N-acetylmuramoyl-L-alanyl-D-glutamate:(L)-meso-2,6-diaminoheptanedioate gamma-ligase (ADP-forming), EC 6.3.2.13
   H(+) + UDP-N-acetylmuramoyl-L-alanyl-D-gamma-glutamyl-meso-2,6-diaminoheptanedioate(4-) + ADP + phosphate <-> ATP + meso-2,6-diaminopimelic acid dizwitterion + UDP-N-acetylmuramoyl-L-alanyl-D-glutamate(4-)  (intracellular)
   Genes: FTS_0492

3. meso-2,6-diaminoheptanedioate carboxy-lyase (L-lysine-forming), EC 4.1.1.20
   H(+) + meso-2,6-diaminopimelic acid dizwitterion <-> CO(2) + L-lysinium(1+)  (intracellular)
   Genes: FTS_0268 or FTS_1791

4. 2-Hydroxybutane-1,2,4-tricarboxylate hydro-lyase, EC 4.2.1.114, 4.2.1.36, 4.2.1.79
   H2O + but-1-ene-1,2,4-tricarboxylate <-> (2R)-homocitrate  (intracellular)
   Genes: FTS_1727

Genes: FTS_0494, FTS_0268, FTS_1791, FTS_0492, FTS_1727